colanic acid building blocks biosynthesis in an organism or community that the file does not name
Subsystem of Model Exported from COBRA Toolbox (duartetorreserick/Genome-scale_metabolic_reconstruction), a genome-scale metabolic model of an organism or community that the file does not name. It holds 6 reactions and 11 genes.
The model file names no subsystems; reactions are grouped by the subsystem or pathway that their identifiers have in BiGG, VMH, KEGG or MetaCyc, so a group may be only a fragment of its pathway.

1. D-mannose-6-phosphate aldose-ketose-isomerase, EC 5.3.1.8
   D-mannopyranose 6-phosphate ⇌ beta-D-fructofuranose 6-phosphate  (cytosol)
   Genes: G_PHVUL.008G006200 [PHVUL.008G006200]

2. alpha-D-Glucose 1-phosphate 1,6-phosphomutase, EC 5.4.2.2
   alpha-D-glucopyranose 1-phosphate ⇌ D-glucopyranose 6-phosphate  (cytosol)
   Genes: G_PHVUL.002G096000 [PHVUL.002G096000] or G_PHVUL.002G318400 [PHVUL.002G318400] or G_PHVUL.007G094900 [PHVUL.007G094900] or G_PHVUL.007G064900 [PHVUL.007G064900]

3. UTP:alpha-D-glucose-1-phosphate uridylyltransferase, EC 2.7.7.64, 2.7.7.9
   H+ + alpha-D-glucopyranose 1-phosphate + UTP → diphosphate + UDP-alpha-D-glucose  (cytosol)
   Genes: G_PHVUL.009G117800 [PHVUL.009G117800] or G_PHVUL.008G240600 [PHVUL.008G240600] or G_PHVUL.001G244900 [PHVUL.001G244900] or G_PHVUL.009G130500 [PHVUL.009G130500]

4. rxn04865
   GDP-4-dehydro-alpha-D-rhamnose → GDP-4-dehydro-6-deoxy-beta-L-galactose  (cytosol)
   Genes: G_PHVUL.008G090200 [PHVUL.008G090200]

5. FCLREDUCT-RXN
   H+ + NADPH + GDP-4-dehydro-6-deoxy-beta-L-galactose → NADP+ + GDP-beta-L-fucose  (cytosol)
   Genes: G_PHVUL.008G090200 [PHVUL.008G090200]

6. D-Mannose 6-phosphate 1,6-phosphomutase, EC 5.4.2.8
   D-mannopyranose 6-phosphate → alpha-D-mannose 1-phosphate  (cytosol)
   Genes: G_PHVUL.008G068100 [PHVUL.008G068100] or G_PHVUL.007G094900 [PHVUL.007G094900] or G_PHVUL.002G096000 [PHVUL.002G096000]